One subsystem of blankName (saracardoso/Metabolic_Models), a genome-scale metabolic model of Homo sapiens: 14 reactions and 19 genes.

1. MAR03164, EC 4.2.1.17
   crotonyl-CoA + H2O -> (S)-3-hydroxybutyryl-CoA  (mitochondria)
   Genes: HADHA and EHHADH and ECHS1
   Evidence: PMID 1735445, 8012501, 8188243, 13295248

2. MAR03166, EC 1.1.1.35, 1.1.1.211
   (S)-3-hydroxybutyryl-CoA + NAD+ -> acetoacetyl-CoA + H+ + NADH  (mitochondria)
   Genes: HSD17B10 and HADHA and HADH
   Evidence: PMID 10231530, 10329704, 1651711, 1735445, 6773478, 7150615, 8188243, 8687463, 9553139, 8687463, 10231530

3. MAR03885, EC 2.3.1.9
   acetoacetyl-CoA + CoA <-> 2 acetyl-CoA  (mitochondria)
   Genes: ACAT1
   Evidence: PMID 10064897, 10806397, 1121274, 11330060, 15733928, 1679347, 16927236, 17236799, 1735445, 1979337, 3194209, 6131897, 6378901, 7911016, 8241273, 3709573

4. MAR04250
   2-amino-3-carboxymuconate semialdehyde -> H+ + H2O + quinolinate  (cytosol) Closed in the default model.

5. MAR08091, EC 4.1.1.28
   3-hydroxy-L-kynurenine + H+ -> 3-hydroxykynurenamine + CO2  (cytosol)
   Genes: DDC

6. MAR08092, EC 1.4.3.4
   3-hydroxykynurenamine + O2 -> 4,8-dihydroxyquinoline + H+ + H2O2 + NH3  (cytosol)
   Genes: MAOB or MAOA

7. MAR08563, EC 1.2.1.4, 1.2.1.5
   H2O + indole-3-acetaldehyde + NAD+ -> 2 H+ + indoleacetate + NADH  (mitochondria)
   Genes: ALDH2 or ALDH1B1 or ALDH7A1

8. MAR08564, EC 2.6.1.7
   AKG + kynurenine -> 4-(2-aminophenyl)-2,4-dioxobutanoate + glutamate  (cytosol)
   Genes: AADAT or KYAT3 or KYAT1

9. MAR08565
   4-(2-aminophenyl)-2,4-dioxobutanoate -> 4-hydroxy-2-quinolinecarboxylic acid + H2O  (cytosol)

10. MAR08566, EC 1.14.14.1
   H+ + melatonin + NADPH + O2 -> 6-hydroxymelatonin + H2O + NADP+  (cytosol)
   Genes: CYP1B1 or CYP1A1 or CYP1A2 or CYP2C19 Closed in the default model.

11. RE2426C, EC 3.4.21.59
   H2O + melatonin -> 6-hydroxymelatonin + 2 H+  (cytosol)
   Evidence: PMID 12044950 Closed in the default model.

12. RE2439C, EC 2.5.1.18
   4 H+ + 3 melatonin + 4 O2- -> 3 formyl-N-acetyl-5-methoxykynurenamine + 2 H2O  (cytosol)
   Evidence: PMID 12044950 Closed in the default model.

13. RE2601C, EC 3.4.15.1
   H2O + melatonin -> H+ + melatonin radical  (cytosol)
   Evidence: PMID 12044950 Closed in the default model.

14. RE2746C
   melatonin radical -> cyclic-3-hydroxymelatonin + H+  (cytosol)
   Evidence: PMID 12044950 Closed in the default model.

Genes: HADHA, EHHADH, ECHS1, HSD17B10, HADH, ACAT1, DDC, MAOB, MAOA, ALDH2, ALDH1B1, ALDH7A1, AADAT, KYAT3, KYAT1, CYP1B1, CYP1A1, CYP1A2, CYP2C19

Subsystem: Tryptophan metabolism